One subsystem of bg11-EX_photon_e478.046-treatment_0h_30Context_Model (extrevaro/e-merlin), a genome-scale metabolic model of an organism or community that the file does not name: 11 reactions and 13 genes.
The model file names no subsystems; reactions are grouped by the subsystem or pathway that their identifiers have in BiGG, VMH, KEGG or MetaCyc, so a group may be only a fragment of its pathway.

1. Imidazole acetaldeyde dehydrogenase, EC 1.2.1.3
   H2O + Nicotinamide adenine dinucleotide + Imidazole-4-acetaldehyde → 2 H+ + Nicotinamide adenine dinucleotide - reduced + Imidazole-4-acetate  (cytosol)
   Genes: SGL_RS15360

2. Phosphoribosylpyrophosphate synthetase, EC 2.7.6.1
   ATP C10H12N5O13P3 + Alpha-D-Ribose 5-phosphate ⇌ H+ + 5-Phospho-alpha-D-ribose 1-diphosphate + AMP C10H12N5O7P  (cytosol)
   Genes: SGL_RS15555

3. ATP phosphoribosyltransferase, EC 2.4.2.17
   ATP C10H12N5O13P3 + 5-Phospho-alpha-D-ribose 1-diphosphate → Diphosphate + 1-(5-Phosphoribosyl)-ATP  (cytosol)
   Genes: SGL_RS16845 and SGL_RS17420

4. Phosphoribosyl-ATP pyrophosphatase, EC 3.6.1.31
   H2O + 1-(5-Phosphoribosyl)-ATP → H+ + Diphosphate + 1-(5-Phosphoribosyl)-AMP  (cytosol)
   Genes: SGL_RS18375

5. Phosphoribosyl-AMP cyclohydrolase, EC 3.5.4.19
   H2O + 1-(5-Phosphoribosyl)-AMP → 1-(5-Phosphoribosyl)-5-[(5-phosphoribosylamino)methylideneamino]imidazole-4-carboxamide  (cytosol)
   Genes: SGL_RS18375

6. 1-(5-phosphoribosyl)-5-[(5-phosphoribosylamino)methylideneamino)imidazole-4-carboxamide isomerase, EC 5.3.1.16
   1-(5-Phosphoribosyl)-5-[(5-phosphoribosylamino)methylideneamino]imidazole-4-carboxamide → 5-[(5-phospho-1-deoxyribulos-1-ylamino)methylideneamino]-1-(5-phosphoribosyl)imidazole-4-carboxamide  (cytosol)
   Genes: SGL_RS17225

7. Imidazole-glycerol-3-phosphate synthase, EC 2.4.2.-, 4.1.3.-, 4.3.2.
   L-Glutamine + 5-[(5-phospho-1-deoxyribulos-1-ylamino)methylideneamino]-1-(5-phosphoribosyl)imidazole-4-carboxamide → H+ + 5-Amino-1-(5-Phospho-D-ribosyl)imidazole-4-carboxamide + L-Glutamate + D-erythro-1-(Imidazol-4-yl)glycerol 3-phosphate  (cytosol)
   Genes: SGL_RS10250 or SGL_RS15330

8. Imidazoleglycerol-phosphate dehydratase, EC 4.2.1.19
   D-erythro-1-(Imidazol-4-yl)glycerol 3-phosphate → H2O + 3-(Imidazol-4-yl)-2-oxopropyl phosphate  (cytosol)
   Genes: SGL_RS15395

9. Histidinol-phosphate transaminase, EC 2.6.1.9
   L-Glutamate + 3-(Imidazol-4-yl)-2-oxopropyl phosphate → 2-Oxoglutarate + L-Histidinol phosphate  (cytosol)
   Genes: SGL_RS08515

10. Histidinol-phosphatase, EC 3.1.3.15
   H2O + L-Histidinol phosphate → Phosphate + L-Histidinol  (cytosol)
   Genes: SGL_RS15280

11. Histidinol dehydrogenase, EC 1.1.1.23
   H2O + 2 Nicotinamide adenine dinucleotide + L-Histidinol → 3 H+ + 2 Nicotinamide adenine dinucleotide - reduced + L-Histidine  (cytosol)
   Genes: SGL_RS03870 or SGL_RS04465

Subsystem: Histidine metabolism